One subsystem of 171 (SBRG/bigg_models), a genome-scale metabolic model of an organism or community that the file does not name: 11 reactions and 38 genes.

- Acetate + ATP <=> ADP + Acetyl phosphate in the cytosol. Acetate kinase (EC 2.7.2.1, 2.7.2.15), encoded by Z4467 or Z3558 or Z2901.
- Acetyl-CoA + Phosphate <=> Acetyl phosphate + CoA in the cytosol. Phosphotransacetylase (EC 2.3.1.8), encoded by Z3559 or Z3714.
- ATP + CoA + Acetate => AMP + Diphosphate + Acetyl-CoA in the cytosol. Acetyl-CoA synthetase (EC 6.2.1.1), encoded by Z5668.
- NAD+ + Acetaldehyde + CoA <=> H+ + NADH + Acetyl-CoA in the cytosol. Acetaldehyde dehydrogenase (acetylating) (EC 1.2.1.10), encoded by Z0450 or Z2016.
- Pyruvate + CoA + 2 flavodoxin semi oxidized <=> 2 Flavodoxin reduced + Acetyl-CoA + CO2 + H+ in the cytosol. Pyruvate synthase, encoded by (Z0832 and Z2332) or (Z4233 and Z2332).
- Ethanol + NAD+ <=> H+ + NADH + Acetaldehyde in the cytosol. Alcohol dehydrogenase (ethanol) (EC 1.1.1.1, 1.1.1.71), encoded by Z2232 or Z2016 or Z0456.
- D-Lactate + NAD+ <=> H+ + Pyruvate + NADH in the cytosol. D-lactate dehydrogenase (EC 1.1.1.28), encoded by Z3382 or Z2329.
- Pyruvate + CoA => Formate + Acetyl-CoA in the cytosol. Pyruvate formate lyase (EC 2.3.1.54), encoded by (Z1246 and Z1248) or (Z1246 and Z4466) or (Z5507 and Z5508) or ((Z1246 and Z1248) and Z3862).
- Formate + H+ => H2 + CO2 in the cytosol. Formate-hydrogen lyase, encoded by (Z5678 and (Z3741 and Z3742 and Z3743 and Z3744 and Z3745 and Z3746 and Z3747 and Z3748 and Z3749 and Z3750)) or (Z5678 and (Z4027 and Z4028 and Z3747 and Z4030 and Z4031 and Z4032)). Closed in the default model.
- H+ + CoA + Pyruvate + flavodoxin-oxidized => flavodoxin-reduced + Acetyl-CoA + CO2 in the cytosol. Pyruvate flavodoxin oxidoreductase (EC 1.2.7.-, 1.2.7.1), encoded by (Z0832 and Z2332) or (Z4233 and Z2332).
- H+ + Oxaloacetate => Pyruvate + CO2 in the cytosol. Oxaloacetate decarboxylase (EC 1.1.1.38, 1.1.1.40, 4.1.1.3), encoded by Z2902.

Subsystem: Pyruvate Metabolism